AGORA2 Streptococcus mutans NLML9: O-glycan degradation
Organism: Streptococcus mutans NLML9
5 reactions and 2 genes.

reaction | equation | compartment | EC | gene rule | PMID
GD1BS: GD1b synthase | CMP-N-acetyl-beta-neuraminate(2-) + ganglioside GM1 ⇌ CMP + GD1b + H+ | cytosol | - | SMU72_RS01695 | -
GD2S: GD2 synthase | N-Acetyl-D-galactosaminyl-1,4-beta-N-acetylneuraminyl-2,3-alpha-D- galactosyl-1,4-beta-D-glucosylceramide + CMP-N-acetyl-beta-neuraminate(2-) ⇌ CMP + GD2 + H+ | cytosol | - | SMU72_RS01695 | -
GQ1S: GQ1 synthase | CMP-N-acetyl-beta-neuraminate(2-) + GT1a ⇌ CMP + GQ1 + H+ | cytosol | - | SMU72_RS01695 | -
GT1BS: GT1b synthase | CMP-N-acetyl-beta-neuraminate(2-) + N-acetylneuraminosyl-D-galactosyl-N-acetyl-D-galactosaminyl-(N-acetylneuraminosyl)-D-galactosyl-D-glucosylceramide dianion ⇌ CMP + GT1b + H+ | cytosol | - | SMU72_RS01695 | -
NEU23: Sialidase, Cytosol (Neu2) | GT1b + H2O → N-acetylneuraminate + GD1b | cytosol | - | SMU72_RS05005 | -